Phenylalanine metabolism in Pseudomonas putida KT2440
Subsystem of Pseudomonas_putida_KT2440_SEED_model (Fxe/biomodels), a genome-scale metabolic model of Pseudomonas putida KT2440. It holds 15 reactions and 29 genes.
The model file names no subsystems; reactions are grouped by the subsystem or pathway that their identifiers have in BiGG, VMH, KEGG or MetaCyc, so a group may be only a fragment of its pathway.

1. 2-phenylacetamide amidohydrolase (rxn01843_c0), EC 3.5.1.4
   H2O + H+ + 2-Phenylacetamide <-> NH3 + PACT  (cytosol_0)
   Genes: PP_3846 or PP_0382 or PP_4463 or PP_0859

2. Phenylacetate:CoA ligase (rxn01842_c0), EC 6.2.1.30
   ATP + CoA + PACT -> PPi + AMP + 2 H+ + Phenylacetyl-CoA  (cytosol_0)
   Genes: PP_3279

3. Phenylacetaldehyde:NAD+ oxidoreductase (rxn01840_c0), EC 1.2.1.39, 1.2.1.5
   H2O + NAD + alpha-Tolualdehyde <-> NADH + H+ + PACT  (cytosol_0)
   Genes: NP_745601.1

4. L Phenylalanine tetrahydrobiopterin oxygen oxidoreductase 4 hydroxylating (rxn01315_c0), EC 1.14.16.1
   O2 + L-Phenylalanine + Tetrahydrobiopterin -> H2O + L-Tyrosine + Dihydrobiopterin  (cytosol_0)
   Genes: PP_4490 or NP_746601.1

5. 2 Hydroxy 6 oxonona 2 4 diene 1 9 dioate succinylhydrolase (rxn01895_c0), EC 3.7.1.-, 3.7.1.14
   H2O + 2-Hydroxy-6-oxonona-2,4-diene-1,9-dioate -> Succinate + H+ + Oxopent-4-enoate  (cytosol_0)
   Genes: PP_4826

6. 2-oxopent-4-enoate hydratase (rxn01893_c0), EC 4.2.1.80
   H2O + Oxopent-4-enoate -> 4-Hydroxy-2-oxovalerate  (cytosol_0)
   Genes: PP_2652

7. 4 hydroxy 2 oxopentanoate pyruvate lyase acetaldehyde forming (rxn00540_c0), EC 4.1.3.39
   Pyruvate + Acetaldehyde <-> 4-Hydroxy-2-oxovalerate  (cytosol_0)
   Genes: PP_1791 or PP_1791

8. L phenylalanine carboxy lyase phenylethylamine forming (rxn00497_c0), EC 4.1.1.28, 4.1.1.53
   L-Phenylalanine + H+ -> CO2 + Phenethylamine  (cytosol_0)
   Genes: PP_2552 or (NP_743662.1 or PP_1505)

9. Phenethylamine:oxygen oxidoreductase (deaminating) (rxn01903_c0), EC 1.4.3.21, 1.4.3.4, 1.4.3.6
   H2O + O2 + Phenethylamine <-> NH3 + H2O2 + alpha-Tolualdehyde  (cytosol_0)
   Genes: PP_4155

10. 2-hydroxy-6-ketononotrienedioate hydrolase (rxn04604_c0), EC 3.7.1.-, 3.7.1.14
   H2O + 2-Hydroxy-6-ketononatrienedioate -> H+ + Fumarate + Oxopent-4-enoate  (cytosol_0)
   Genes: PP_4826

11. (S)-3-hydroxyacyl-CoA:NAD+ oxidoreductase (rxn04750_c0), EC 1.1.1.157, 1.1.1.35
   NAD + 4 H+ + (3S)-3-Hydroxyadipyl-CoA <-> NADH + 3-Oxoadipyl-CoA  (cytosol_0)
   Genes: ((PP_2047 or PP_0302 or PP_2136) and unknown gene) or (PP_2047 or PP_2136 or PP_0302)

12. L phenylalanine ammonia lyase trans cinnamate forming (rxn00495_c0), EC 4.3.1.24, 4.3.1.25, 4.3.1.5
   L-Phenylalanine <-> NH3 + (E)-Cinnamate  (cytosol_0)
   Genes: NP_747133.1 or PP_5032

13. (-)-Ephedrine:NAD+ 2-oxidoreductase (rxn02580_c0), EC 1.5.1.18
   NAD + Ephedrine <-> NADH + 2 H+ + (R)-2-Methylimino-1-phenylpropan-1-ol  (cytosol_0)
   Genes: NP_745727.1 or PP_3591

14. L-Phenylalanine:2-oxoglutarate aminotransferase (rxn00493_c0), EC 2.6.1.1, 2.6.1.5, 2.6.1.57
   2-Oxoglutarate + L-Phenylalanine <-> L-Glutamate + Phenylpyruvate  (cytosol_0)
   Genes: (PP_1972 or PP_3590) or ((NP_743128.1 or PP_0967) and unknown gene) or PP_1972

15. Phenylpyruvate:oxygen oxidoreductase (hydroxylating,decarboxylating) (rxn00999_c0), EC 1.13.11.27
   O2 + Phenylpyruvate -> CO2 + 2-Hydroxyphenylacetate  (cytosol_0)
   Genes: (NP_745571.1 or PP_2554 or PP_3433) or (PP_3433 or PP_2554 or NP_745571.1)